KBase model GCF_000445425.4: Arginine and proline metabolism
Organism: Borrelia miyamotoi LB-2001
6 reactions and 2 genes.
The model file names no subsystems; reactions are grouped by the subsystem or pathway that their identifiers have in BiGG, VMH, KEGG or MetaCyc, so a group may be only a fragment of its pathway.

- L-Glutamate5-semialdehyde -> H2O + H+ + 1-Pyrroline-5-carboxylate in the cytosol. L-glutamate 5-semialdehyde dehydratase (spontaneous), no gene assigned. KEGG R03314.
- NADH + 2 H+ + 1-Pyrroline-5-carboxylate -> NAD + L-Proline in the cytosol. L-Proline:NAD+ 5-oxidoreductase (EC 1.5.1.2), no gene assigned. KEGG R01248.
- H2O + L-Arginine -> NH3 + Citrulline in the cytosol. L-Arginine iminohydrolase (EC 3.5.3.6), encoded by I871_RS04170. KEGG R00552.
- Ornithine + Carbamoylphosphate -> Phosphate + H+ + Citrulline in the cytosol. Carbamoyl-phosphate:L-ornithine carbamoyltransferase (EC 2.1.3.3), encoded by I871_RS04175. KEGG R01398.
- NADH + 2 H+ + GABA -> H2O + NAD + 4-Aminobutanal in the cytosol. 4-aminobutanal:NAD+ 1-oxidoreductase (EC 1.2.1.-, 1.2.1.19, 1.2.1.3), no gene assigned. KEGG R02549.
- Ornithine + H+ -> CO2 + Putrescine in the cytosol. L-ornithine carboxy-lyase (putrescine-forming) (EC 4.1.1.17), no gene assigned. KEGG R00670.

Genes: I871_RS04170, I871_RS04175